One subsystem of Path2Models BMID000000140246, a genome-scale metabolic model of Rhodopseudomonas palustris (strain BisA53): 17 reactions and 29 genes.
The model assigns no subsystems; reactions are grouped by the KEGG pathway of their KEGG reaction, so a group may be only a fragment of its pathway. Arrows are two-way because the pipeline did not curate directions.

- ATP + L-aspartate(1-) ⇌ 4-phosphonato-L-aspartic acid(2-) + ADP in the intracellular. ATP:L-aspartate 4-phosphotransferase (EC 2.7.2.4), encoded by RPE_0158 or MetaCyc_GHR9_3930_MONOMER or MetaCyc_GHR9_3931_MONOMER or MetaCyc_GHR9_161_MONOMER.
- H(+) + 4-phosphonato-L-aspartic acid(2-) + NADPH ⇌ L-aspartate 4-semialdehyde + NADP(+) + phosphate in the intracellular. L-Aspartate-4-semialdehyde:NADP+ oxidoreductase (phosphorylating) (EC 1.2.1.11), encoded by RPE_0484 or MetaCyc_GHR9_489_MONOMER.
- H(+) + NADH(2-) + L-aspartate 4-semialdehyde ⇌ L-homoserine zwitterion + NAD(+) in the intracellular. L-Homoserine:NAD+ oxidoreductase (EC 1.1.1.3), encoded by RPE_2937.
- H(+) + L-aspartate 4-semialdehyde + NADPH ⇌ L-homoserine zwitterion + NADP(+) in the intracellular. L-homoserine:NADP+ oxidoreductase (EC 1.1.1.3), encoded by RPE_2937 or MetaCyc_GHR9_2970_MONOMER.
- H(+) + NADPH + (S)-2,3-dihydrodipicolinate ⇌ (S)-2,3,4,5-tetrahydrodipicolinate(2-) + NADP(+) in the intracellular. 2,3,4,5-Tetrahydrodipicolinate:NADP+ oxidoreductase (EC 1.3.1.26), encoded by RPE_0343.
- H(+) + NADH(2-) + (S)-2,3-dihydrodipicolinate ⇌ (S)-2,3,4,5-tetrahydrodipicolinate(2-) + NAD(+) in the intracellular. 2,3,4,5-Tetrahydrodipicolinate:NAD+ oxidoreductase (EC 1.3.1.26), encoded by RPE_0343.
- H2O + (S)-2,3,4,5-tetrahydrodipicolinate(2-) + succinyl-CoA(5-) ⇌ CoA + L-2-succinylamino-6-oxoheptanedioate(3-) in the intracellular. Succinyl-CoA:2,3,4,5-tetrahydropyridine-2,6-dicarboxylate N-succinyltransferase (EC 2.3.1.117), encoded by RPE_0651.
- L-2-succinylamino-6-oxoheptanedioate(3-) + L-glutamate ⇌ N-(3-carboxylatopropionyl)-LL-2,6-diaminopimelate(2-) + 2-oxoglutarate in the intracellular. N-Succinyl-L-2,6-diaminoheptanedioate:2-oxoglutarate amino-transferase (EC 2.6.1.17), encoded by RPE_4884 or MetaCyc_GHR9_4936_MONOMER.
- H2O + 2-oxoglutarate + acetyl-CoA(4-) ⇌ H(+) + (2R)-homocitrate + CoA in the intracellular. acetyl-CoA:2-oxoglutarate C-acetyltransferase (thioester-hydrolysing, carboxymethyl forming) (EC 2.3.3.14, 4.1.3.21), encoded by RPE_4520 or MetaCyc_GHR9_4568_MONOMER.
- H2O + but-1-ene-1,2,4-tricarboxylate ⇌ (2R)-homocitrate in the intracellular. 2-Hydroxybutane-1,2,4-tricarboxylate hydro-lyase (EC 4.2.1.114, 4.2.1.36, 4.2.1.79), encoded by RPE_0310.
- succinate(2-) + (2S,6S)-2,6-diaminopimelic acid dizwitterion ⇌ N-(3-carboxylatopropionyl)-LL-2,6-diaminopimelate(2-) + H2O in the intracellular. N-Succinyl-LL-2,6-diaminoheptanedioate amidohydrolase (EC 3.5.1.18), encoded by RPE_0653 or MetaCyc_GHR9_661_MONOMER.
- H(+) + H2O + (S)-2,3,4,5-tetrahydrodipicolinate(2-) ⇌ (S)-2-amino-6-oxopimelate in the intracellular. R04336 (EC 3.5.99.-), no gene assigned.
- pyruvate + L-aspartate 4-semialdehyde ⇌ H(+) + H2O + (4S)-4-hydroxy-2,3,4,5-tetrahydro-(2S)-dipicolinate in the intracellular. L-aspartate-4-semialdehyde hydro-lyase [adding pyruvate and cyclizing; (2S,4S)-4-hydroxy-2,3,4,5-tetrahydrodipicolinate-forming] (EC 4.3.3.-, 4.3.3.7), encoded by RPE_3032 or RPE_3527 or MetaCyc_GHR9_3065_MONOMER or MetaCyc_GHR9_3562_MONOMER.
- H(+) + UDP-N-acetylmuramoyl-L-alanyl-D-glutamyl-6-carboxy-L-lysyl-D-alanyl-D-alanine + ADP + phosphate ⇌ UDP-N-acetylmuramoyl-L-alanyl-D-gamma-glutamyl-meso-2,6-diaminoheptanedioate(4-) + ATP + D-alanyl-D-alanine in the intracellular. UDP-N-acetylmuramoyl-L-alanyl-D-glutamyl-meso-2,6-diaminoheptanedioate:D-alanyl-D-alanine ligase(ADP-forming) (EC 6.3.2.10, 6.3.2.15), encoded by RPE_2103 or MetaCyc_GHR9_2121_MONOMER.
- H(+) + UDP-N-acetylmuramoyl-L-alanyl-D-gamma-glutamyl-meso-2,6-diaminoheptanedioate(4-) + ADP + phosphate ⇌ ATP + meso-2,6-diaminopimelic acid dizwitterion + UDP-N-acetylmuramoyl-L-alanyl-D-glutamate(4-) in the intracellular. UDP-N-acetylmuramoyl-L-alanyl-D-glutamate:(L)-meso-2,6-diaminoheptanedioate gamma-ligase (ADP-forming) (EC 6.3.2.13), encoded by RPE_2102 or MetaCyc_GHR9_2120_MONOMER.
- (2S,6S)-2,6-diaminopimelic acid dizwitterion ⇌ meso-2,6-diaminopimelic acid dizwitterion in the intracellular. LL-2,6-Diaminoheptanedioate 2-epimerase (EC 5.1.1.7), encoded by RPE_0321 or MetaCyc_GHR9_324_MONOMER.
- H(+) + meso-2,6-diaminopimelic acid dizwitterion ⇌ CO(2) + L-lysinium(1+) in the intracellular. meso-2,6-diaminoheptanedioate carboxy-lyase (L-lysine-forming) (EC 4.1.1.20), encoded by RPE_4840 or MetaCyc_GHR9_4891_MONOMER.

Subsystem: Lysine biosynthesis